glycerol-3-phosphate to cytochrome bo oxidase electron transfer in an organism or community that the file does not name
Subsystem of Mada106 (Talon-Jost/SynCom), a genome-scale metabolic model of an organism or community that the file does not name. It holds 7 reactions.

1. glycerol-3-phosphate dehydrogenase (menaquinone 7), EC 1.1.5.3
   Glycerol-3-phosphate + Menaquinone 7 → Glycerone-phosphate + mql7  (cytosol)

2. sn-glycerol 3-phosphate:ubiquinone-8 oxidoreductase, EC 1.1.5.3
   Glycerol-3-phosphate + Ubiquinone-8 → Glycerone-phosphate + Ubiquinol-8  (cytosol)

3. glycerol-3-phosphate dehydrogenase (menaquinone-8), EC 1.1.5.3
   Glycerol-3-phosphate + Menaquinone 8 → Glycerone-phosphate + Menaquinol 8  (cytosol)

4. anaerobic glycerol-3-phosphate dehydrogenase, EC 1.1.5.3
   Glycerol-3-phosphate + 2-Demethylmenaquinone 8 → Glycerone-phosphate + 2-Demethylmenaquinol 8  (cytosol)

5. glycerol-3-phosphate dehydrogenase (methylmenaquinone 7), EC 1.1.5.3
   Glycerol-3-phosphate + methylmenaquinone 7 → Glycerone-phosphate + methymenaquinol 7  (cytosol)

6. sn-glycerol 3-phosphate:ubiquinone oxidoreductase, EC 1.1.5.3
   Glycerol-3-phosphate + Q → Glycerone-phosphate + QH2  (cytosol)

7. sn-glycerol 3-phosphate:quinone oxidoreductase, EC 1.1.5.3
   Glycerol-3-phosphate + Chinone → Glycerone-phosphate + Quinol  (cytosol)